A KEGG organism pathway
Organism: Natronorubrum bangense (Prokaryotes > Archaea > Methanobacteriota > Natronorubrum) (part 2 of 2)
Projected from a reference pathway through KEGG orthologs, so not all of it need apply to this organism.

Reaction sequence 13 (genes listed for only part of it):
(2) Isochorismate => 2-Succinyl-5-enolpyruvyl-6-hydroxy-3-cyclohexene-1-carboxylate. Isochorismate + 2-Oxoglutarate <=> 2-Succinyl-5-enolpyruvyl-6-hydroxy-3-cyclohexene-1-carboxylate + CO2 (R08165, EC 2.2.1.9). Catalysed by 2-succinyl-5-enolpyruvyl-6-hydroxy-3-cyclohexene-1-carboxylate synthase: DV706_14980.
(3) 2-Succinyl-5-enolpyruvyl-6-hydroxy-3-cyclohexene-1-carboxylate => (1R,6R)-6-Hydroxy-2-succinylcyclohexa-2,4-diene-1-carboxylate. Reaction R08166. No gene is listed for this step.
(4) (1R,6R)-6-Hydroxy-2-succinylcyclohexa-2,4-diene-1-carboxylate => 2-Succinylbenzoate. Reaction R04031. No gene is listed for this step.
(5) 2-Succinylbenzoate => 2-Succinylbenzoyl-CoA. ATP + 2-Succinylbenzoate + CoA <=> AMP + Diphosphate + 2-Succinylbenzoyl-CoA (R04030, EC 6.2.1.26). Catalysed by o-succinylbenzoate---CoA ligase: menE (DV706_15020).
(6) 2-Succinylbenzoyl-CoA => 1,4-Dihydroxy-2-naphthoyl-CoA. 2-Succinylbenzoyl-CoA <=> 1,4-Dihydroxy-2-naphthoyl-CoA + H2O (R07263, EC 4.1.3.36). Catalysed by naphthoate synthase: DV706_14990.
(7) 1,4-Dihydroxy-2-naphthoyl-CoA => 1,4-Dihydroxy-2-naphthoate. Reaction R07262. No gene is listed for this step.
(8) 1,4-Dihydroxy-2-naphthoate + all-trans-Polyprenyl diphosphate => Demethylmenaquinol. all-trans-Polyprenyl diphosphate + 1,4-Dihydroxy-2-naphthoate <=> Demethylmenaquinol + Diphosphate + CO2 (R10757, EC 2.5.1.74). Catalysed by 1,4-dihydroxy-2-naphthoate polyprenyltransferase: DV706_15010.
(9) Demethylmenaquinol => Menaquinol. Reaction R09736. No gene is listed for this step.

Reaction sequence 14 (genes listed for only part of it):
(1) Cob(II)yrinate a,c diamide => Adenosyl cobyrinate a,c diamide. 2 ATP + 2 Cob(II)yrinate a,c diamide + [Reduced NADPH---hemoprotein reductase] <=> 2 Triphosphate + 2 Adenosyl cobyrinate a,c diamide + [Oxidized NADPH---hemoprotein reductase] (R12184, EC 2.5.1.17). Catalysed by cob(I)alamin adenosyltransferase: DV706_00745, DV706_16525; cob(I)alamin adenosyltransferase: DV706_19595.
(2) Adenosyl cobyrinate a,c diamide => Adenosyl cobyrinate hexaamide. Adenosyl cobyrinate a,c diamide + 4 L-Glutamine + 4 ATP + 4 H2O <=> Adenosyl cobyrinate hexaamide + 4 L-Glutamate + 4 Orthophosphate + 4 ADP (R05225, EC 6.3.5.10). Catalysed by adenosylcobyric acid synthase: DV706_20185.
(3) Adenosyl cobyrinate hexaamide => Adenosyl cobinamide. ATP + Adenosyl cobyrinate hexaamide + (R)-1-Aminopropan-2-ol <=> ADP + Orthophosphate + Adenosyl cobinamide (R07302, EC 6.3.1.10). Catalysed by adenosylcobinamide-phosphate synthase: cobD (DV706_10250).
(4) Adenosyl cobinamide => Adenosyl cobinamide phosphate. Reaction R05221 or R06558. No gene is listed for this step.
* Alternative to steps 3-4: Adenosyl cobyrinate hexaamide => Adenosyl cobinamide phosphate. Adenosyl cobyrinate hexaamide + D-1-Aminopropan-2-ol O-phosphate + ATP <=> Adenosyl cobinamide phosphate + ADP + Orthophosphate (R06529, EC 6.3.1.10). Catalysed by adenosylcobinamide-phosphate synthase: cobD.
(5) Adenosyl cobinamide phosphate => Adenosine-GDP-cobinamide. Reaction R05222. No gene is listed for this step.
(6) New starting compound: Dimethylbenzimidazole => N1-(5-Phospho-alpha-D-ribosyl)-5,6-dimethylbenzimidazole. Reaction R04148. No gene is listed for this step.
(7) N1-(5-Phospho-alpha-D-ribosyl)-5,6-dimethylbenzimidazole => alpha-Ribazole. Reaction R04594. No gene is listed for this step.
(8) Adenosine-GDP-cobinamide + alpha-Ribazole => Cobamide coenzyme. Cobamide coenzyme + GMP <=> Adenosine-GDP-cobinamide + alpha-Ribazole (R05223, EC 2.7.8.26). Catalysed by adenosylcobinamide-GDP ribazoletransferase: cobS (DV706_10245).

Reaction sequence 15 (genes listed for only part of it):
(1) GTP => 2,5-Diamino-6-(5-phospho-D-ribosylamino)pyrimidin-4(3H)-one. Reaction R00425. No gene is listed for this step.
(2) 2,5-Diamino-6-(5-phospho-D-ribosylamino)pyrimidin-4(3H)-one => 2,5-Diamino-6-(5-phospho-D-ribitylamino)pyrimidin-4(3H)-one. 2,5-Diamino-6-(5-phospho-D-ribosylamino)pyrimidin-4(3H)-one + NADH + H+ <=> 2,5-Diamino-6-(5-phospho-D-ribitylamino)pyrimidin-4(3H)-one + NAD+ (R09375, EC 1.1.1.302). Catalysed by 2,5-diamino-6-(ribosylamino)-4(3H)-pyrimidinone 5'-phosphate reductase: DV706_19555. Alternatively: 2,5-Diamino-6-(5-phospho-D-ribosylamino)pyrimidin-4(3H)-one + NADPH + H+ <=> 2,5-Diamino-6-(5-phospho-D-ribitylamino)pyrimidin-4(3H)-one + NADP+ (R09376, EC 1.1.1.302). Catalysed by 2,5-diamino-6-(ribosylamino)-4(3H)-pyrimidinone 5'-phosphate reductase: DV706_19555.
(3) 2,5-Diamino-6-(5-phospho-D-ribitylamino)pyrimidin-4(3H)-one => 5-Amino-6-(5'-phospho-D-ribitylamino)uracil. Reaction R09377. No gene is listed for this step.
(4) 5-Amino-6-(5'-phospho-D-ribitylamino)uracil => 5-Amino-6-(1-D-ribitylamino)uracil. Reaction R07280. No gene is listed for this step.
(5) New starting compound: D-Ribulose 5-phosphate => L-3,4-Dihydroxybutan-2-one 4-phosphate. D-Ribulose 5-phosphate <=> L-3,4-Dihydroxybutan-2-one 4-phosphate + Formate (R07281, EC 4.1.99.12). Catalysed by 3,4-dihydroxy 2-butanone 4-phosphate synthase: ribB (DV706_10850).
(6) 5-Amino-6-(1-D-ribitylamino)uracil + L-3,4-Dihydroxybutan-2-one 4-phosphate => 6,7-Dimethyl-8-(D-ribityl)lumazine. 5-Amino-6-(1-D-ribitylamino)uracil + L-3,4-Dihydroxybutan-2-one 4-phosphate <=> 6,7-Dimethyl-8-(D-ribityl)lumazine + 2 H2O + Orthophosphate (R04457, EC 2.5.1.78). Catalysed by 6,7-dimethyl-8-ribityllumazine synthase: DV706_02385.
(7) 6,7-Dimethyl-8-(D-ribityl)lumazine => Riboflavin. 2 6,7-Dimethyl-8-(D-ribityl)lumazine <=> Riboflavin + 5-Amino-6-(1-D-ribitylamino)uracil (R00066, EC 2.5.1.9). Catalysed by riboflavin synthase: DV706_04325.
(8) Riboflavin => FMN. Reaction R00549. No gene is listed for this step.
(9) FMN => FAD. Reaction R00161. No gene is listed for this step.

Reaction sequence 16 (genes listed for only part of it):
(1) L-Aspartate => Iminoaspartate. L-Aspartate + Oxygen <=> Iminoaspartate + Hydrogen peroxide (R00481, EC 1.4.3.16). Catalysed by L-aspartate oxidase: DV706_08695.
(2) Iminoaspartate => Quinolinate. Quinolinate + 2 H2O + Orthophosphate <=> Iminoaspartate + Glycerone phosphate (R04292, EC 2.5.1.72). Catalysed by quinolinate synthase: DV706_08700.
(3) Quinolinate => Nicotinate D-ribonucleotide. Nicotinate D-ribonucleotide + Diphosphate + CO2 <=> Quinolinate + 5-Phospho-alpha-D-ribose 1-diphosphate (R03348, EC 2.4.2.19). Catalysed by nicotinate-nucleotide pyrophosphorylase (carboxylating): nadC (DV706_08690).
(4) Nicotinate D-ribonucleotide => Deamino-NAD+. Reaction R03005. No gene is listed for this step.
(5) Deamino-NAD+ => NAD+. ATP + Deamino-NAD+ + Ammonia <=> AMP + Diphosphate + NAD+ (R00189, EC 6.3.1.5). Catalysed by NAD+ synthase: DV706_04850, DV706_08585.

Reaction sequence 17 (genes listed for only part of it):
(1) L-Valine <=> 3-Methyl-2-oxobutanoic acid. L-Valine + 2-Oxoglutarate <=> 3-Methyl-2-oxobutanoic acid + L-Glutamate (R01214, EC 2.6.1.42). Catalysed by branched-chain amino acid aminotransferase: DV706_01040, DV706_10875, DV706_16230.
(2) 3-Methyl-2-oxobutanoic acid => 2-Dehydropantoate. Reaction R01226 (panB), as in step 1 of reaction sequence 1.
(3) 2-Dehydropantoate => (R)-Pantoate. Reaction R02472 (DV706_07390), as in step 2 of reaction sequence 1.
(4) New starting compound: L-Aspartate => beta-Alanine. L-Aspartate <=> beta-Alanine + CO2 (R00489, EC 4.1.1.11). Catalysed by tyrosine decarboxylase / aspartate 1-decarboxylase: mfnA (DV706_03355).
(5) (R)-Pantoate + beta-Alanine => Pantothenate. Reaction R02473. No gene is listed for this step.

Reaction sequence 18 (genes listed for only part of it):
(1) Tetrahydrofolate => 5,10-Methylenetetrahydrofolate. 5,10-Methylenetetrahydrofolate + Glycine + H2O <=> Tetrahydrofolate + L-Serine (R00945, EC 2.1.2.1). Catalysed by glycine hydroxymethyltransferase: DV706_13560.
(2) 5,10-Methylenetetrahydrofolate <=> 5,10-Methenyltetrahydrofolate. 5,10-Methylenetetrahydrofolate + NADP+ <=> 5,10-Methenyltetrahydrofolate + NADPH (R01220, EC 1.5.1.5). Catalysed by methylenetetrahydrofolate dehydrogenase (NADP+) / methenyltetrahydrofolate cyclohydrolase: DV706_13550.
(3) 5,10-Methenyltetrahydrofolate <=> 10-Formyltetrahydrofolate. 5,10-Methenyltetrahydrofolate + H2O <=> 10-Formyltetrahydrofolate + H+ (R01655, EC 3.5.4.9). Catalysed by methylenetetrahydrofolate dehydrogenase (NADP+) / methenyltetrahydrofolate cyclohydrolase: DV706_13550.
(4) 10-Formyltetrahydrofolate => Tetrahydrofolate. Reaction R00943. No gene is listed for this step.

Reaction sequence 19 (genes listed for only part of it):
(1) Octanoyl-[acp] => [Lipoyl-carrier protein E2]-N6-octanoyl-L-lysine. Reaction R12427. No gene is listed for this step.
(2) [Lipoyl-carrier protein E2]-N6-octanoyl-L-lysine => Enzyme N6-(dihydrolipoyl)lysine. [Lipoyl-carrier protein E2]-N6-octanoyl-L-lysine + [Fe-S] cluster scaffold protein carrying a [4Fe-4S]2+ cluster + 2 S-Adenosyl-L-methionine + 2 Reduced [2Fe-2S] ferredoxin + 8 H+ <=> Enzyme N6-(dihydrolipoyl)lysine + [Fe-S] cluster scaffold protein + 2 Hydrogen sulfide + 4 Fe2+ + 2 L-Methionine + 2 5'-Deoxyadenosine + 2 Oxidized [2Fe-2S] ferredoxin (R12423, EC 2.8.1.8). Catalysed by lipoyl synthase: lipA (DV706_06290).
(3) From the substrate of step 1: Octanoyl-[acp] => [Glycine cleavage system H]-N6-octanoyl-L-lysine. Reaction R12428. No gene is listed for this step.
(4) [Glycine cleavage system H]-N6-octanoyl-L-lysine => Dihydrolipoylprotein. [Glycine cleavage system H]-N6-octanoyl-L-lysine + [Fe-S] cluster scaffold protein carrying a [4Fe-4S]2+ cluster + 2 S-Adenosyl-L-methionine + 2 Reduced [2Fe-2S] ferredoxin + 8 H+ <=> Dihydrolipoylprotein + [Fe-S] cluster scaffold protein + 2 Hydrogen sulfide + 4 Fe2+ + 2 L-Methionine + 2 5'-Deoxyadenosine + 2 Oxidized [2Fe-2S] ferredoxin (R12424, EC 2.8.1.8). Catalysed by lipoyl synthase: lipA.

Further reactions:
* Malonyl-[acp] methyl ester => 3-Ketoglutaryl-[acp] methyl ester. Malonyl-[acp] methyl ester + Malonyl-[acyl-carrier protein] <=> 3-Ketoglutaryl-[acp] methyl ester + CO2 + Acyl-carrier protein (R10115, EC 2.3.1.179). Catalysed by 3-oxoacyl-[acyl-carrier-protein] synthase II: DV706_00970, DV706_16300.
* 3-Ketoglutaryl-[acp] methyl ester => 3-Hydroxyglutaryl-[acp] methyl ester. 3-Ketoglutaryl-[acp] methyl ester + NADPH + H+ <=> 3-Hydroxyglutaryl-[acp] methyl ester + NADP+ (R10116, EC 1.1.1.100). Catalysed by 3-oxoacyl-[acyl-carrier protein] reductase: DV706_00985, DV706_01570, DV706_02020, DV706_03850, DV706_08530, DV706_08760, DV706_09440, DV706_10190, DV706_11590, DV706_15700, DV706_16285, DV706_17655, DV706_19060, DV706_21500.
* Glutaryl-[acp] methyl ester => 3-Ketopimeloyl-[acp] methyl ester. Glutaryl-[acp] methyl ester + Malonyl-[acyl-carrier protein] <=> 3-Ketopimeloyl-[acp] methyl ester + CO2 + Acyl-carrier protein (R10119, EC 2.3.1.179). Catalysed by 3-oxoacyl-[acyl-carrier-protein] synthase II: DV706_00970, DV706_16300.
* 3-Ketopimeloyl-[acp] methyl ester => 3-Hydroxypimeloyl-[acp] methyl ester. 3-Ketopimeloyl-[acp] methyl ester + NADPH + H+ <=> 3-Hydroxypimeloyl-[acp] methyl ester + NADP+ (R10120, EC 1.1.1.100). Catalysed by 3-oxoacyl-[acyl-carrier protein] reductase: DV706_00985, DV706_01570, DV706_02020, DV706_03850, DV706_08530, DV706_08760, DV706_09440, DV706_10190, DV706_11590, DV706_15700, DV706_16285, DV706_17655, DV706_19060, DV706_21500.
* Adenylyl-[sulfur-carrier protein] => Thiocarboxy-[sulfur-carrier protein]. [Enzyme]-S-sulfanylcysteine + Adenylyl-[sulfur-carrier protein] + Reduced acceptor <=> AMP + Thiocarboxy-[sulfur-carrier protein] + [Enzyme]-cysteine + Acceptor (R07461, EC 2.8.1.4). Catalysed by tRNA uracil 4-sulfurtransferase: DV706_13410.
* 6-(Hydroxymethyl)-7,8-dihydropterin => Dihydropteroate. 6-(Hydroxymethyl)-7,8-dihydropterin + 4-Aminobenzoate <=> Dihydropteroate + H2O (R03066, EC 2.5.1.15). Catalysed by dihydropteroate synthase: folP (DV706_14725).
* 6-Hydroxymethyl-7,8-dihydropterin diphosphate => Dihydropteroate. 6-Hydroxymethyl-7,8-dihydropterin diphosphate + 4-Aminobenzoate <=> Diphosphate + Dihydropteroate (R03067, EC 2.5.1.15). Catalysed by dihydropteroate synthase: folP.
* Dihydrofolate <=> Tetrahydrofolate. Tetrahydrofolate + NAD+ <=> Dihydrofolate + NADH + H+ (R00936, EC 1.5.1.3). Catalysed by dihydrofolate reductase: DV706_13460.
* Dihydrofolate <=> Tetrahydrofolate. Tetrahydrofolate + NADP+ <=> Dihydrofolate + NADPH + H+ (R00939, EC 1.5.1.3). Catalysed by dihydrofolate reductase: DV706_13460.
* UDP-glucose => UDP-glucuronate. UDP-glucose + H2O + 2 NAD+ <=> UDP-glucuronate + 2 NADH + 2 H+ (R00286, EC 1.1.1.22). Catalysed by UDPglucose 6-dehydrogenase: DV706_10060.
* 7,8-Diaminononanoate => Dethiobiotin. ATP + 7,8-Diaminononanoate + CO2 <=> ADP + Orthophosphate + Dethiobiotin (R03182, EC 6.3.3.3). Catalysed by dethiobiotin synthetase: bioD.
* L-Tyrosine => Tyramine. L-Tyrosine <=> Tyramine + CO2 (R00736, EC 4.1.1.25). Catalysed by tyrosine decarboxylase / aspartate 1-decarboxylase: mfnA.
* 3-Aminopropanal => beta-Alanine. 3-Aminopropanal + NAD+ + H2O <=> beta-Alanine + NADH + H+ (R00904, EC 1.2.1.3). Catalysed by aldehyde dehydrogenase (NAD+): DV706_01390, DV706_01565, DV706_09875, DV706_15705, DV706_15880, DV706_17325.
* Dihydrolipoylprotein => Enzyme N6-(dihydrolipoyl)lysine. Dihydrolipoylprotein + Lipoyl-carrier protein E2 <=> Glycine cleavage system H + Enzyme N6-(dihydrolipoyl)lysine (R12432, EC 2.3.1.204). Catalysed by lipoyl-[GcvH]:protein N-lipoyltransferase: DV706_08115.
* D-Ribose 5-phosphate + D-Glyceraldehyde 3-phosphate + L-Glutamine => Pyridoxal phosphate. D-Ribose 5-phosphate + D-Glyceraldehyde 3-phosphate + L-Glutamine <=> Pyridoxal phosphate + L-Glutamate + 3 H2O + Orthophosphate (R10089, EC 4.3.3.6). Catalysed by pyridoxal 5'-phosphate synthase pdxS subunit: DV706_04470; pyridoxal 5'-phosphate synthase pdxT subunit: DV706_06055.
* Heme => Heme O. Heme + H2O + trans,trans-Farnesyl diphosphate <=> Heme O + Diphosphate (R07411, EC 2.5.1.141). Catalysed by heme o synthase: DV706_12145.
* Heme O => Heme A. Heme O + H2O + 2 Acceptor <=> Heme A + 2 Reduced acceptor (R07412, EC 1.17.99.9). Catalysed by heme a synthase: DV706_15355.
* 7,8-Dihydroneopterin 3'-triphosphate => 6-Pyruvoyltetrahydropterin. 7,8-Dihydroneopterin 3'-triphosphate <=> 6-Pyruvoyltetrahydropterin + Triphosphate (R04286, EC 4.2.3.12). Catalysed by 6-pyruvoyltetrahydropterin/6-carboxytetrahydropterin synthase: DV706_00880, DV706_16390, DV706_17805.
* 4-Methyl-5-(2-phosphooxyethyl)thiazole + 4-Amino-5-hydroxymethyl-2-methylpyrimidine diphosphate => Thiamin monophosphate. 4-Amino-5-hydroxymethyl-2-methylpyrimidine diphosphate + 4-Methyl-5-(2-phosphooxyethyl)thiazole <=> Diphosphate + Thiamin monophosphate (R03223, EC 2.5.1.3). Catalysed by thiamine-phosphate pyrophosphorylase: thiE; hydroxymethylpyrimidine kinase / phosphomethylpyrimidine kinase / thiamine-phosphate diphosphorylase: thiD.
* NAD+ => NADP+. ATP + NAD+ <=> ADP + NADP+ (R00104, EC 2.7.1.23). Catalysed by NAD+ kinase: DV706_02290, DV706_08595.
* Dihydrofolate <=> Folate. Dihydrofolate + NAD+ <=> Folate + NADH + H+ (R02235, EC 1.5.1.3). Catalysed by dihydrofolate reductase: DV706_13460.
* Folate => Tetrahydrofolate. Tetrahydrofolate + 2 NAD+ <=> Folate + 2 NADH + 2 H+ (R00937, EC 1.5.1.3). Catalysed by dihydrofolate reductase: DV706_13460.
* Folate => Tetrahydrofolate. Tetrahydrofolate + 2 NADP+ <=> Folate + 2 NADPH + 2 H+ (R00940, EC 1.5.1.3). Catalysed by dihydrofolate reductase: DV706_13460.
* Dihydrofolate <=> Folate. Dihydrofolate + NADP+ <=> Folate + NADPH + H+ (R02236, EC 1.5.1.3). Catalysed by dihydrofolate reductase: DV706_13460.
* Thiamine => 5-(2-Hydroxyethyl)-4-methylthiazole + 4-Amino-5-hydroxymethyl-2-methylpyrimidine. Thiamine + H2O <=> 4-Amino-5-hydroxymethyl-2-methylpyrimidine + 5-(2-Hydroxyethyl)-4-methylthiazole + H+ (R02133, EC 3.5.99.2). Catalysed by thiaminase (transcriptional activator TenA): tenA (DV706_10485).
* 4-Amino-5-hydroxymethyl-2-methylpyrimidine => 4-Amino-2-methyl-5-(phosphooxymethyl)pyrimidine. ATP + 4-Amino-5-hydroxymethyl-2-methylpyrimidine <=> ADP + 4-Amino-2-methyl-5-(phosphooxymethyl)pyrimidine (R03471, EC 2.7.1.49). Catalysed by hydroxymethylpyrimidine kinase / phosphomethylpyrimidine kinase / thiamine-phosphate diphosphorylase: thiD.
* 5-(2-Hydroxyethyl)-4-methylthiazole => 4-Methyl-5-(2-phosphooxyethyl)thiazole. ATP + 5-(2-Hydroxyethyl)-4-methylthiazole <=> ADP + 4-Methyl-5-(2-phosphooxyethyl)thiazole (R04448, EC 2.7.1.50). Catalysed by hydroxyethylthiazole kinase: DV706_04775.
* Enzyme N6-(dihydrolipoyl)lysine <=> Enzyme N6-(lipoyl)lysine. Enzyme N6-(dihydrolipoyl)lysine + NAD+ <=> Enzyme N6-(lipoyl)lysine + NADH + H+ (R07618, EC 1.8.1.4). Catalysed by dihydrolipoyl dehydrogenase: lpdA (DV706_06270).
* L-Methionine => S-Adenosyl-L-methionine. Orthophosphate + Diphosphate + S-Adenosyl-L-methionine <=> ATP + L-Methionine + H2O (R00177, EC 2.5.1.6). Catalysed by S-adenosylmethionine synthetase: DV706_13390.
* Nicotinate => Nicotinate D-ribonucleotide. Nicotinate D-ribonucleotide + Diphosphate + ADP + Orthophosphate <=> Nicotinate + 5-Phospho-alpha-D-ribose 1-diphosphate + ATP + H2O + H+ (R01724, EC 6.3.4.21). Catalysed by nicotinate phosphoribosyltransferase: DV706_02230, DV706_08160.
* Cob(I)alamin => Cobamide coenzyme. ATP + Cob(I)alamin <=> Triphosphate + Cobamide coenzyme (R01492, EC 2.5.1.17). Catalysed by cob(I)alamin adenosyltransferase: DV706_00745, DV706_16525; cob(I)alamin adenosyltransferase: DV706_19595.
* L-Cysteine => [Enzyme]-S-sulfanylcysteine. [Enzyme]-cysteine + L-Cysteine <=> [Enzyme]-S-sulfanylcysteine + L-Alanine (R07460, EC 2.8.1.7). Catalysed by cysteine desulfurase: DV706_13290.
* Reduced FMN => Dimethylbenzimidazole. Reduced FMN + Oxygen <=> Dimethylbenzimidazole + D-Erythrose 4-phosphate + H2O (R09083, EC 1.13.11.79). Catalysed by 5,6-dimethylbenzimidazole synthase: bluB (DV706_12235).
* Octanoic acid => [Lipoyl-carrier protein E2]-N6-octanoyl-L-lysine. ATP + Octanoic acid + Lipoyl-carrier protein E2 <=> [Lipoyl-carrier protein E2]-N6-octanoyl-L-lysine + AMP + Diphosphate (R12429, EC 6.3.1.20). Catalysed by lipoate---protein ligase: DV706_10125.
* 7,8-Dihydrobiopterin => Tetrahydrobiopterin. Tetrahydrobiopterin + NADP+ <=> 7,8-Dihydrobiopterin + NADPH + H+ (R11765, EC 1.5.1.3). Catalysed by dihydrofolate reductase: DV706_13460.

This pathway is Biosynthesis of cofactors - Natronorubrum bangense.
KEGG pathway nbg01240

Modules complete in this genome:
* Adenine ribonucleotide biosynthesis, IMP => ADP,ATP (M00049)
* Pyrimidine ribonucleotide biosynthesis, UMP => UDP/UTP,CDP/CTP (M00052)
* F420 biosynthesis, archaea (M00378)
* Molybdenum cofactor biosynthesis, GTP => molybdenum cofactor (M00880)
* Coenzyme A biosynthesis, archaea, 2-oxoisovalerate => 4-phosphopantoate => CoA (M00914)
* Pyridoxal phosphate biosynthesis, R5P + glyceraldehyde-3P + glutamine => pyridoxal-P (M00916)
* Biotin biosynthesis, BioU pathway, pimeloyl-ACP/CoA => biotin (M00950)
* Thiamine biosynthesis, archaea, AIR (+ NAD+) => TMP/TPP (M00896)
